iCTH665 (maranasgroup/iCTH669): Folate Metabolism
Organism: an organism or community that the file does not name
8 reactions and 7 genes.
The model file names no subsystems; reactions are grouped by the subsystem or pathway that their identifiers have in BiGG, VMH, KEGG or MetaCyc, so a group may be only a fragment of its pathway.

reaction | equation | compartment | EC | gene rule | PMID
Tetrahydrofolate:L-glutamate gamma-ligase (ADP-forming) | ATP_c + L Glutamate c + Tetrahydrofolate_c => ADP_c + H plus c + Phosphate_c + THF L glutamate c | cytosol | 6.3.2.17 | GenBank_FolC_bifunctional_protein_Clo1313_0864 | -
Methenyltetrahydrofolate cyclohydrolase | H2O_c + 5 10 Methenyltetrahydrofolate c <=> 10 Formyltetrahydrofolate c + H plus c | cytosol | 3.5.4.9 | GenBank_Methylenetetrahydrofolate_dehydrogenase_NADP+_Clo1313_1120 | -
Formate-tetrahydrofolate ligase | ATP_c + Formate_c + Tetrahydrofolate_c => 10 Formyltetrahydrofolate c + ADP_c + Phosphate_c | cytosol | 6.3.4.3 | GenBank_Formate____tetrahydrofolate_ligase_Clo1313_0030 | -
Dihydrofolate:NADP+ oxidoreductase One carbon pool by folate / Folate biosynthesis EC:1.5.1.3 | Dihydrofolate_c + NADP_c => Folate_c + H plus c + NADPH_c | cytosol | 1.5.1.3 | GenBank_dihydrofolate_reductase_region_Clo1313_1031 | -
Methylenetetrahydrofolate dehydrogenase (NADP) | 5 10 Methylenetetrahydrofolate c + NADP_c <=> 5 10 Methenyltetrahydrofolate c + NADPH_c | cytosol | 1.5.1.5 | GenBank_Methylenetetrahydrofolate_dehydrogenase_NADP+_Clo1313_1120 | -
Alkaline phosphatase Dihydroneopterin | 7 8 Dihydroneopterin 3 triphosphate c + 3 H2O_c => Dihydroneopterin_c + 3 H plus c + 3 Phosphate_c | cytosol | 3.1.3.1 | - | -
Glycolaldehyde dehydrogenase | Glycolaldehyde_c + H2O_c + NAD_c => Glycolate_c + 2 H plus c + NADH_c | cytosol | 1.2.1.21 | - | -
Glycine Cleavage System | NAD_c + Glycine_c + Tetrahydrofolate_c => NADH_c + CO2_c + NH3_c + 5 10 Methylenetetrahydrofolate c | cytosol | 1.4.4.2, 1.8.1.4, 2.1.2.10 | cold_shock_DNA_binding_domain_protein_Clo1313_2545 or GenBank_tryptophan_synthase,_beta_subunit_Clo1313_0836 or GenBank_Glycine_hydroxymethyltransferase_Clo1313_1155 | -